One subsystem of Path2Models BMID000000141813, a genome-scale metabolic model of Lysinibacillus sphaericus (strain C3-41): 11 reactions and 16 genes.
The model assigns no subsystems; reactions are grouped by the KEGG pathway of their KEGG reaction, so a group may be only a fragment of its pathway. Arrows are two-way because the pipeline did not curate directions.

1. Hydrogen selenide:NADP+ oxidoreductase, EC 1.8.1.2, 1.8.1.9
   2 H(+) + 3 H2O + 3 NADP(+) + hydrogen selenide ⇌ 5 H(+) + selenous acid + 3 NADPH  (intracellular)
   Genes: Bsph_0446 or Bsph_0789 or Bsph_0993 or Bsph_1909
   KEGG R03596

2. R09367
   H(+) + selenous acid + 4 glutathione ⇌ glutathione disulfide(2-) + 3 H2O + selenodiglutathione(2-)  (intracellular)
   KEGG R09367

3. L-selenocysteine selenide-lyase (L-alanine-forming), EC 4.4.1.16
   H(+) + L-alanine zwitterion + an oxidized electron acceptor + hydrogen selenide ⇌ AH2 + L-selenocysteine zwitterion  (intracellular)
   Genes: Bsph_0553
   KEGG R03599

4. O-phosphorylhomoserine:selenocysteine Se-(3-amino-3-carboxypropyl)transferase, EC 2.5.1.-, 2.5.1.48
   H(+) + O-phosphonato-L-homoserine(2-) + L-selenocysteine zwitterion ⇌ H(+) + L-selenocystathionine + phosphate  (intracellular)
   Genes: Bsph_3397
   KEGG R04944

5. O4-succinyl-L-homoserine:L-selenocysteine Se-(3-amino-3-carboxypropyl)transferase, EC 2.5.1.48
   H(+) + L-selenocystathionine + succinate(2-) ⇌ L-selenocysteine zwitterion + O-succinyl-L-homoserinate(1-)  (intracellular)
   Genes: Bsph_3397
   KEGG R04946

6. Selenocystathionine L-homocysteine-lyase (deaminating), EC 4.4.1.8
   2 H(+) + NH4(+) + pyruvate + selenohomocysteine ⇌ 2 H(+) + L-selenocystathionine + H2O  (intracellular)
   Genes: Bsph_3398 or MetaCyc_GJEL_3383_MONOMER
   KEGG R04941

7. ATP:selenate adenylyltransferase, EC 2.7.7.4
   2 H(+) + selenic acid + ATP ⇌ 2 H(+) + diphosphate(3-) + adenosine 5'-phosphoselenate  (intracellular)
   Genes: Bsph_0600 or MetaCyc_GJEL_629_MONOMER
   KEGG R04929

8. Selenomethionine:tRNAMet ligase (AMP-forming), EC 6.1.1.10
   diphosphate(3-) + AMP + Sem-tRNA(Met) ⇌ L-selenomethionine + ATP + tRNA(Met)  (intracellular)
   Genes: Bsph_0058 or Bsph_4428
   KEGG R04773

9. 5-methyltetrahydropteroyltri-L-glutamate:L-selenohomocysteine Se-methyltransferase, EC 2.1.1.13, 2.1.1.14
   5 H(+) + L-selenomethionine + tetrahydropteroyltri-L-glutamate(4-) ⇌ 5 H(+) + selenohomocysteine + 5-methyltetrahydropteroyltri-L-glutamate(4-)  (intracellular)
   Genes: Bsph_0176 or Bsph_2978 or MetaCyc_GJEL_2983_MONOMER or MetaCyc_GJEL_2984_MONOMER
   KEGG R09365

10. Se-methyl-L-selenocysteine methaneselenol-lyase (deaminating; pyruvate-forming), EC 4.4.1.16
   H2O + Se-methyl-L-selenocysteine zwitterion ⇌ NH4(+) + pyruvate + methylselenol  (intracellular)
   Genes: Bsph_0553
   KEGG R09366

11. methaneselenol:NADP+ oxidoreductase, EC 1.8.1.9
   2 H2O + 2 NADP(+) + methylselenol ⇌ 2 H(+) + Methylselenic acid + 2 NADPH  (intracellular)
   Genes: Bsph_0446 or Bsph_0789 or Bsph_0993 or Bsph_1909
   KEGG R09372

Subsystem: Selenocompound metabolism